bin_055 (David-Lee86/min-com-choc): UDP-N-acetyl-D-glucosamine biosynthesis II
Organism: an organism or community that the file does not name
6 reactions and 8 genes.

reaction | equation | compartment | EC | gene rule | PMID
PGLUCISOM-RXN: beta-D-Glucose 6-phosphate ketol-isomerase | α-D-glucose 6-phosphate <=> β-D-fructofuranose 6-phosphate | cytosol | - | bin_055_contig4_165402_167066_+ | -
L-GLN-FRUCT-6-P-AMINOTRANS-RXN: D-fructose-6-phosphate amidotransferase | β-D-fructofuranose 6-phosphate + L-glutamine <=> D-glucosamine 6-phosphate + L-glutamate | cytosol | - | (bin_055_contig16_100019_101002_-) or (bin_055_contig16_100963_101751_-) or (bin_055_contig29_248658_250166_-) or (bin_055_contig29_250178_250810_-) or (bin_055_contig16_99591_99974_-) | -
GLUCOSAMINEPNACETYLTRANS-RXN: Acetyl-CoA:D-glucosamine-6-phosphate N-acetyltransferase | D-glucosamine 6-phosphate + acetyl-CoA => N-acetyl-D-glucosamine 6-phosphate + H+ + CoA | cytosol | - | bin_055_contig31_163206_163637_+ | -
PHOSACETYLGLUCOSAMINEMUT-RXN: N-Acetyl-D-glucosamine 1-phosphate 1,6-phosphomutase | N-acetyl-D-glucosamine 6-phosphate => N-acetyl-α-D-glucosamine 1-phosphate | cytosol | - | - | -
NAG1P-URIDYLTRANS-RXN: UTP:N-acetyl-alpha-D-glucosamine-1-phosphate uridylyltransferase | UTP + N-acetyl-α-D-glucosamine 1-phosphate + H+ => UDP-N-acetyl-α-D-glucosamine + diphosphate | cytosol | - | - | -
GLUCOKIN-RXN: ATP:D-glucose 6-phosphotransferase | D-glucopyranose + ATP => D-glucopyranose 6-phosphate + ADP + H+ | cytosol | - | bin_055_contig31_19011_20630_+ | -

Genes: bin_055_contig16_100019_101002_-, bin_055_contig16_100963_101751_-, bin_055_contig29_248658_250166_-, bin_055_contig29_250178_250810_-, bin_055_contig16_99591_99974_-, bin_055_contig4_165402_167066_+, bin_055_contig31_19011_20630_+, bin_055_contig31_163206_163637_+